A KEGG organism pathway
Organism: Listeria monocytogenes WSLC1042 (serotype 4b) (Prokaryotes > Bacteria > Bacilli > Listeria)
Derived from the reference map by orthology, which does not show that the pathway is active here.

[Reaction sequence 1]
(1) 5-(2-Hydroxyethyl)-4-methylthiazole => 4-Methyl-5-(2-phosphooxyethyl)thiazole. ATP + 5-(2-Hydroxyethyl)-4-methylthiazole <=> ADP + 4-Methyl-5-(2-phosphooxyethyl)thiazole (R04448, EC 2.7.1.50). Catalysed by hydroxyethylthiazole kinase: AX24_14355.
(2) New starting compound: 4-Amino-5-hydroxymethyl-2-methylpyrimidine => 4-Amino-2-methyl-5-(phosphooxymethyl)pyrimidine. ATP + 4-Amino-5-hydroxymethyl-2-methylpyrimidine <=> ADP + 4-Amino-2-methyl-5-(phosphooxymethyl)pyrimidine (R03471, EC 2.7.1.49). Catalysed by hydroxymethylpyrimidine/phosphomethylpyrimidine kinase: AX24_14360.
(3) 4-Amino-2-methyl-5-(phosphooxymethyl)pyrimidine => 4-Amino-5-hydroxymethyl-2-methylpyrimidine diphosphate. ATP + 4-Amino-2-methyl-5-(phosphooxymethyl)pyrimidine <=> ADP + 4-Amino-5-hydroxymethyl-2-methylpyrimidine diphosphate (R04509, EC 2.7.4.7). Catalysed by hydroxymethylpyrimidine/phosphomethylpyrimidine kinase: AX24_14360.
(4) 4-Amino-5-hydroxymethyl-2-methylpyrimidine diphosphate + 4-Methyl-5-(2-phosphooxyethyl)thiazole => Thiamin monophosphate. 4-Amino-5-hydroxymethyl-2-methylpyrimidine diphosphate + 4-Methyl-5-(2-phosphooxyethyl)thiazole <=> Diphosphate + Thiamin monophosphate (R03223, EC 2.5.1.3). Catalysed by thiamine-phosphate pyrophosphorylase: AX24_14365.

[Further reactions]
* Adenylyl-[sulfur-carrier protein] => Thiocarboxy-[sulfur-carrier protein]. [Enzyme]-S-sulfanylcysteine + Adenylyl-[sulfur-carrier protein] + Reduced acceptor <=> AMP + Thiocarboxy-[sulfur-carrier protein] + [Enzyme]-cysteine + Acceptor (R07461, EC 2.8.1.4). Catalysed by tRNA uracil 4-sulfurtransferase: AX24_05490.
* 4-Amino-5-hydroxymethyl-2-methylpyrimidine diphosphate + 2-(2-Carboxy-4-methylthiazol-5-yl)ethyl phosphate => Thiamin monophosphate. 4-Amino-5-hydroxymethyl-2-methylpyrimidine diphosphate + 2-(2-Carboxy-4-methylthiazol-5-yl)ethyl phosphate <=> Thiamin monophosphate + Diphosphate + CO2 (R10712, EC 2.5.1.3). Catalysed by thiamine-phosphate pyrophosphorylase: AX24_14365.
* Thiamin monophosphate => Thiamine. Thiamin monophosphate + H2O <=> Thiamine + Orthophosphate (R02135, EC 3.1.3.100). Catalysed by ribosome biogenesis GTPase / thiamine phosphate phosphatase: AX24_04115, AX24_06860.
* Thiamine => Thiamin diphosphate. ATP + Thiamine <=> AMP + Thiamin diphosphate (R00619, EC 2.7.6.2). Catalysed by thiamine pyrophosphokinase: AX24_06850.
* Thiamin diphosphate => Thiamin monophosphate. Thiamin diphosphate + H2O <=> Thiamin monophosphate + Orthophosphate (R00615, EC 3.6.1.-). Catalysed by ribosome biogenesis GTPase / thiamine phosphate phosphatase: AX24_04115, AX24_06860.
* Thiamin diphosphate => Thiamin triphosphate. Thiamin diphosphate + ADP <=> Thiamin triphosphate + AMP (R11319, EC 2.7.4.3). Catalysed by adenylate kinase: AX24_11070.
* Thiamine => 4-Amino-5-hydroxymethyl-2-methylpyrimidine + 5-(2-Hydroxyethyl)-4-methylthiazole. Thiamine + H2O <=> 4-Amino-5-hydroxymethyl-2-methylpyrimidine + 5-(2-Hydroxyethyl)-4-methylthiazole + H+ (R02133, EC 3.5.99.2). Catalysed by thiaminase (transcriptional activator TenA): AX24_14350.
* 4-Amino-5-aminomethyl-2-methylpyrimidine => 4-Amino-5-hydroxymethyl-2-methylpyrimidine. 4-Amino-5-aminomethyl-2-methylpyrimidine + H2O <=> 4-Amino-5-hydroxymethyl-2-methylpyrimidine + Ammonia (R09993, EC 3.5.99.2). Catalysed by thiaminase (transcriptional activator TenA): AX24_14350.
* D-Glyceraldehyde 3-phosphate + Pyruvate => 1-Deoxy-D-xylulose 5-phosphate. Pyruvate + D-Glyceraldehyde 3-phosphate <=> 1-Deoxy-D-xylulose 5-phosphate + CO2 (R05636, EC 2.2.1.7). Catalysed by 1-deoxy-D-xylulose-5-phosphate synthase: AX24_04285.
* [Enzyme]-cysteine + L-Cysteine => [Enzyme]-S-sulfanylcysteine. [Enzyme]-cysteine + L-Cysteine <=> [Enzyme]-S-sulfanylcysteine + L-Alanine (R07460, EC 2.8.1.7). Catalysed by cysteine desulfurase: AX24_07885, AX24_05065, AX24_05495.

The pathway described above: Thiamine metabolism - Listeria monocytogenes WSLC1042 (serotype 4b)
KEGG pathway lmox00730
Class: Metabolism > Metabolism of cofactors and vitamins

[Modules complete in this genome]
* Thiamine salvage pathway, HMP/HET => TMP (M00899)
